One subsystem of NparisiiERTm3 (maureencarey/paradigm), a genome-scale metabolic model of an organism or community that the file does not name: 8 reactions and 6 genes.
The model file names no subsystems; reactions are grouped by the subsystem or pathway that their identifiers have in BiGG, VMH, KEGG or MetaCyc, so a group may be only a fragment of its pathway.

1. Glucose 6-phosphate dehydrogenase, EC 1.1.1.49, 1.1.1.363
   D-Glucose 6-phosphate + NADP+ → 6-phospho-D-glucono-1,5-lactone + H+ + NADPH  (cytosol)
   Genes: NEQG_00301-t26_1-p1

2. 6-phosphogluconolactonase, EC 3.1.1.31
   6-phospho-D-glucono-1,5-lactone + H2O → 6-Phospho-D-gluconate + H+  (cytosol)
   Genes: NEQG_00819-t26_1-p1

3. Phosphogluconate dehydrogenase, EC 1.1.1.44, 1.1.1.351
   6-Phospho-D-gluconate + NADP+ → CO2 + NADPH + D-Ribulose 5-phosphate  (cytosol)
   Genes: NEQG_00245-t26_1-p1

4. Ribulose 5-phosphate 3-epimerase, EC 5.1.3.1
   D-Ribulose 5-phosphate → D-Xylulose 5-phosphate  (cytosol)
   Genes: NEQG_00421-t26_1-p1

5. Transketolase, EC 2.2.1.1
   Alpha-D-Ribose 5-phosphate + D-Xylulose 5-phosphate → Glyceraldehyde 3-phosphate + Sedoheptulose 7-phosphate  (cytosol)
   Genes: NEQG_02152-t26_1-p1

6. Phosphofructokinase (s7p), EC 2.7.1.11
   ATP + Sedoheptulose 7-phosphate → ADP + H+ + Sedoheptulose 1,7-bisphosphate  (cytosol)
   Genes: (NEQG_01454-t26_1-p1 and NEQG_01454-t26_1-p1) or NEQG_01454-t26_1-p1

7. Transketolase, EC 2.2.1.1
   D-Erythrose 4-phosphate + D-Xylulose 5-phosphate → D-Fructose 6-phosphate + Glyceraldehyde 3-phosphate  (cytosol)
   Genes: NEQG_02152-t26_1-p1

8. 6-Phosphogluconolactonase
   3 6-phospho-D-glucono-1,5-lactone + 3 H2O → 3 6-Phospho-D-gluconate + 3 H+  (cytosol)

Subsystem: Pentose phosphate pathway